# Cardiolipin Biosynthesis CL(10:0/15:0/i-21:0/24:0) (SMP0178113)

Organism: Homo sapiens
Category: Metabolite Pathway / Metabolic

## Description
Cardiolipin (CL) is an important component of the inner mitochondrial membrane where it constitutes about 20% of the total lipid composition. It is essential for the optimal function of numerous enzymes that are involved in mitochondrial energy metabolism (Wikipedia). Cardiolipin biosynthesis occurs mainly in the mitochondria, but there also exists an alternative synthesis route for CDP-diacylglycerol that takes place in the endoplasmic reticulum. This second route may supplement this pathway. All membrane-localized enzymes are coloured dark green in the image. First, dihydroxyacetone phosphate (or glycerone phosphate) from glycolysis is used by the cytosolic enzyme glycerol-3-phosphate dehydrogenase [NAD(+)] to synthesize sn-glycerol 3-phosphate. Second, the mitochondrial outer membrane enzyme glycerol-3-phosphate acyltransferase esterifies an acyl-group to the sn-1 position of sn-glycerol 3-phosphate to form 1-acyl-sn-glycerol 3-phosphate (lysophosphatidic acid or LPA). Third, the enzyme 1-acyl-sn-glycerol-3-phosphate acyltransferase converts LPA into phosphatidic acid (PA or 1,2-diacyl-sn-glycerol 3-phosphate) by esterifying an acyl-group to the sn-2 position of the glycerol backbone. PA is then transferred to the inner mitochondrial membrane to continue cardiolipin synthesis. Fourth, magnesium-dependent phosphatidate cytidylyltransferase catalyzes the conversion of PA into CDP-diacylglycerol. Fifth, CDP-diacylglycerol--glycerol-3-phosphate 3-phosphatidyltransferase synthesizes phosphatidylglycerophosphate (PGP). Sixth, phosphatidylglycerophosphatase and protein-tyrosine phosphatase dephosphorylates PGP to form phosphatidylglycerol (PG). Last, cardiolipin synthase catalyzes the synthesis of cardiolipin by transferring a phosphatidyl group from a second CDP-diacylglycerol to PG. It requires a divalent metal cation cofactor.

## References
PMID 16678169, PMID 21173190, PMID 22409430, PMID 16460752, PMID 24549054, PMID 7772607, PMID 14702039, PMID 17974005